# Phospholipid Biosynthesis CL(16:0/18:1(9Z)/18:1(9Z)/16:0) (SMP0001384, PW001368)

Organism: Escherichia coli
Category: Metabolite Pathway / Metabolic

## Description
Phospholipids are membrane components in E. coli. The major phospholipids of E. coli are phosphatidylethanolamine, phosphatidylglycerol, and cardiolipin. All phospholipids contain sn-glycerol-3-phosphate esterified with fatty acids at the sn-1 and sn-2 positions. The reaction starts from a glycerone phosphate (dihydroxyacetone phosphate) produced in glycolysis. The glycerone phosphate is transformed into an sn-glycerol 3-phosphate (glycerol 3 phosphate) by NADPH-driven glycerol-3-phosphate dehydrogenase. sn-Glycerol 3-phosphate is transformed to a 1-acyl-sn-glycerol 3-phosphate (lysophosphatidic acid). This can be achieved by an sn-glycerol-3-phosphate acyltransferase that interacts either with a long-chain acyl-CoA or with an acyl-[acp]. The 1-acyl-sn-glycerol 3-phosphate is transformed into a 1,2-diacyl-sn-glycerol 3-phosphate (phosphatidic acid) through a 1-acylglycerol-3-phosphate O-acyltransferase. This compound is then converted into a CPD-diacylglycerol through a CTP phosphatidate cytididyltransferase. CPD-diacylglycerol can be transformed either into an L-1-phosphatidylserine or an L-1-phosphatidylglycerol-phosphate through a phosphatidylserine synthase or a phosphatidylglycerophosphate synthase, respectively. The L-1-phosphatidylserine transforms into L-1-phosphatidylethanolamine through a phosphatidylserine decarboxylase. On the other hand, L-1-phosphatidylglycerol-phosphate gets transformed into an L-1-phosphatidyl-glycerol through a phosphatidylglycerophosphatase. These 2 products combine to produce a cardiolipin and an ethanolamine. The L-1 phosphatidyl-glycerol can also interact with cardiolipin synthase resulting in a glycerol and a cardiolipin.

## Proteins
1-acyl-sn-glycerol-3-phosphate acyltransferase (plsC, P26647); Glycerol-3-phosphate dehydrogenase [NAD(P)+] (gpsA, P0A6S7); Phosphatidylglycerophosphatase A (pgpA, P18200); CDP-diacylglycerol--serine O-phosphatidyltransferase (pssA, P23830); Acyl carrier protein (acpP, P0A6A8); Glycerol-3-phosphate acyltransferase (plsB, P0A7A7); CDP-diacylglycerol--glycerol-3-phosphate 3-phosphatidyltransferase (pgsA, P0ABF8); cardiolipin synthase c (clsC, P75919); Phosphatidate cytidylyltransferase (cdsA, P0ABG1); Phosphatidylserine decarboxylase proenzyme (psd, P0A8K1); Phosphatidylglycerophosphatase B (pgpB, P0A924)

## Metabolites
CDP-DG(19:1(9Z)/18:1(9Z)); CL(16:0/18:1(9Z)/18:1(9Z)/16:0); Carbon dioxide; Coenzyme A; Cytidine monophosphate; Cytidine triphosphate; DG(19:1(9Z)/18:1(9Z)/0:0); Dihydroxyacetone phosphate; Ethanolamine; Glycerol 3-phosphate; Hydrogen Ion; L-Serine; LPA(18:1(9Z)/0:0); NADP; NADPH; Octadecenoyl-CoA (N-C18:1CoA); PE(18:1(9Z)/18:1(9Z)); PG(16:0/16:0); PGP(16:0/16:0); PGP(18:1(9Z)/18:1(9Z)); PS(18:1(9Z)/18:1(9Z)); PS(19:iso/18:1(9Z)); Phosphate; Pyrophosphate; Stearoyl-CoA; Water

## Steps
1. Dihydroxyacetone phosphate + Hydrogen Ion + NADPH => NADP + Glycerol 3-phosphate; catalyst: glycerol-3-phosphate dehydrogenase (aerobic) (gpsA); EC 1.1.1.94
2. Acyl carrier protein (acpP) + Glycerol 3-phosphate => Acyl carrier protein (acpP) + LPA(18:1(9Z)/0:0); catalyst: Glycerol-3-phosphate acyltransferase (plsB)
3. LPA(18:1(9Z)/0:0) + Stearoyl-CoA => Coenzyme A + DG(19:1(9Z)/18:1(9Z)/0:0); catalyst: 1-acyl-sn-glycerol-3-phosphate acyltransferase (plsC)
4. Cytidine triphosphate + Hydrogen Ion + DG(19:1(9Z)/18:1(9Z)/0:0) => CDP-DG(19:1(9Z)/18:1(9Z)) + Pyrophosphate; catalyst: Phosphatidate cytidylyltransferase (cdsA)
5. CDP-DG(19:1(9Z)/18:1(9Z)) + Glycerol 3-phosphate => Cytidine monophosphate + Hydrogen Ion + PGP(18:1(9Z)/18:1(9Z)); catalyst: CDP-diacylglycerol--glycerol-3-phosphate 3-phosphatidyltransferase (pgsA)
6. CDP-DG(19:1(9Z)/18:1(9Z)) + L-Serine => Cytidine monophosphate + Hydrogen Ion + PS(19:iso/18:1(9Z)); catalyst: CDP-diacylglycerol--serine O-phosphatidyltransferase (pssA)
7. Acyl carrier protein (acpP) + LPA(18:1(9Z)/0:0) => Acyl carrier protein (acpP) + DG(19:1(9Z)/18:1(9Z)/0:0); catalyst: 1-acyl-sn-glycerol-3-phosphate acyltransferase (plsC)
8. Octadecenoyl-CoA (N-C18:1CoA) + Glycerol 3-phosphate => Coenzyme A + LPA(18:1(9Z)/0:0); catalyst: Glycerol-3-phosphate acyltransferase (plsB)
9. Water + PGP(16:0/16:0) => PG(16:0/16:0) + Phosphate; catalyst: phosphatidylglycerophosphatase (pgpB, pgpA)
10. Hydrogen Ion + PS(18:1(9Z)/18:1(9Z)) => Carbon dioxide + PE(18:1(9Z)/18:1(9Z)); catalyst: Phosphatidylserine decarboxylase proenzyme (psd)
11. PG(16:0/16:0) + PE(18:1(9Z)/18:1(9Z)) => Ethanolamine + CL(16:0/18:1(9Z)/18:1(9Z)/16:0); catalyst: cardiolipin synthase c (clsC)

## Linked pathways
glycolysis and pyruvate dehydrogenase (SMP00807)

## References
PMID 26443744, PMID 8041620, PMID 9278503, PMID 16738553, PMID 10074094, PMID 6251087, PMID 6997313, PMID 1557036, PMID 2995358, PMID 2002065, PMID 9205837, PMID 3042771, PMID 7610040, PMID 3003065, PMID 8195097, PMID 9097040, PMID 2846511, PMID 8940025